KBase model GCF_000014425.1: Arginine and proline metabolism
Organism: Lactobacillus gasseri ATCC 33323 = JCM 1131
8 reactions and 1 gene.
The model file names no subsystems; reactions are grouped by the subsystem or pathway that their identifiers have in BiGG, VMH, KEGG or MetaCyc, so a group may be only a fragment of its pathway.

1. L-glutamate 5-semialdehyde dehydratase (spontaneous) (rxn02374_c0)
   L-Glutamate5-semialdehyde -> H2O + H+ + 1-Pyrroline-5-carboxylate  (cytosol)

2. L-Ornithine:2-oxo-acid aminotransferase (rxn00467_c0), EC 2.6.1.13
   L-Glutamate + L-Glutamate5-semialdehyde -> 2-Oxoglutarate + Ornithine  (cytosol)

3. L-ornithine carboxy-lyase (putrescine-forming) (rxn00470_c0), EC 4.1.1.17
   Ornithine + H+ -> CO2 + Putrescine  (cytosol)
   Genes: LGAS_RS09255

4. Carbamoyl-phosphate:L-ornithine carbamoyltransferase (rxn01019_c0), EC 2.1.3.3
   Ornithine + Carbamoylphosphate -> Phosphate + H+ + Citrulline  (cytosol)

5. L-Arginine iminohydrolase (rxn00395_c0), EC 3.5.3.6
   NH3 + Citrulline -> H2O + L-Arginine  (cytosol)

6. L-1-Pyrroline-3-hydroxy-5-carboxylate:NADP+ oxidoreductase (rxn03072_c0), EC 1.5.1.12
   NADPH + H+ + 4-Hydroxy-L-glutamate -> 2 H2O + NADP + 3-Hydroxy-L-1-pyrroline-5-carboxylate  (cytosol)

7. trans-4-Hydroxy-L-proline:NAD+ 5-oxidoreductase (rxn02356_c0), EC 1.5.1.2
   NADH + 2 H+ + 3-Hydroxy-L-1-pyrroline-5-carboxylate -> NAD + trans-4-Hydroxy-L-proline  (cytosol)

8. L-Proline,2-oxoglutarate:oxygen oxidoreductase (4-hydroxylating) (rxn00932_c0), EC 1.14.11.2, 1.14.11.57
   CO2 + Succinate + trans-4-Hydroxy-L-proline -> O2 + 2-Oxoglutarate + L-Proline  (cytosol)